# Citrate cycle (TCA cycle) - Chlamydia pecorum P787
KEGG pathway cpec00020
Organism: Chlamydia pecorum P787 (Prokaryotes > Bacteria > Chlamydiota > Chlamydia)
The steps and any description are KEGG's general ones. This genome's genes are matched to them by orthology.
Class: Metabolism > Carbohydrate metabolism

Citrate cycle, second carbon oxidation, 2-oxoglutarate => oxaloacetate (module M00011, complete in this genome)
(1) 2-Oxoglutarate + Enzyme N6-(lipoyl)lysine => [Dihydrolipoyllysine-residue succinyltransferase] S-succinyldihydrolipoyllysine. 2-Oxoglutarate + Thiamin diphosphate <=> 3-Carboxy-1-hydroxypropyl-ThPP + CO2 (R00621, EC 1.2.4.2). Catalysed by 2-oxoglutarate dehydrogenase E1 component: sucA (CPE3_0404). Then: 3-Carboxy-1-hydroxypropyl-ThPP + Enzyme N6-(lipoyl)lysine <=> [Dihydrolipoyllysine-residue succinyltransferase] S-succinyldihydrolipoyllysine + Thiamin diphosphate (R03316, EC 1.2.4.2). Catalysed by 2-oxoglutarate dehydrogenase E1 component: sucA. Alternatively: 2-Oxoglutarate + Enzyme N6-(lipoyl)lysine <=> [Dihydrolipoyllysine-residue succinyltransferase] S-succinyldihydrolipoyllysine + CO2 (R01700, EC 1.2.4.2). Catalysed by 2-oxoglutarate dehydrogenase E1 component: sucA.
(2) [Dihydrolipoyllysine-residue succinyltransferase] S-succinyldihydrolipoyllysine <=> Succinyl-CoA + Enzyme N6-(dihydrolipoyl)lysine. Succinyl-CoA + Enzyme N6-(dihydrolipoyl)lysine <=> CoA + [Dihydrolipoyllysine-residue succinyltransferase] S-succinyldihydrolipoyllysine (R02570, EC 2.3.1.61). Catalysed by 2-oxoglutarate dehydrogenase E2 component (dihydrolipoamide succinyltransferase): CPE3_0223, sucB (CPE3_0405).
(3) Enzyme N6-(dihydrolipoyl)lysine <=> Enzyme N6-(lipoyl)lysine. Enzyme N6-(dihydrolipoyl)lysine + NAD+ <=> Enzyme N6-(lipoyl)lysine + NADH + H+ (R07618, EC 1.8.1.4). Catalysed by dihydrolipoyl dehydrogenase: lpdA (CPE3_0893).
(4) Succinyl-CoA <=> Succinate. ATP + Succinate + CoA <=> ADP + Orthophosphate + Succinyl-CoA (R00405, EC 6.2.1.5). Catalysed by succinyl-CoA synthetase alpha subunit: sucD (CPE3_0756); succinyl-CoA synthetase beta subunit: sucC (CPE3_0757).
(5) Succinate <=> Fumarate. Quinone + Succinate <=> Hydroquinone + Fumarate (R02164, EC 1.3.5.1). Catalysed by succinate dehydrogenase flavoprotein subunit: sdhA (CPE3_0929); succinate dehydrogenase iron-sulfur subunit: sdhB (CPE3_0928); succinate dehydrogenase cytochrome b subunit: sdhC (CPE3_0930).
(6) Fumarate <=> (S)-Malate. (S)-Malate <=> Fumarate + H2O (R01082, EC 4.2.1.2). Catalysed by fumarate hydratase, class II: fumC (CPE3_0718).
(7) (S)-Malate <=> Oxaloacetate. (S)-Malate + NAD+ <=> Oxaloacetate + NADH + H+ (R00342, EC 1.1.1.37). Catalysed by malate dehydrogenase: mdhC (CPE3_0704).

Pyruvate oxidation, pyruvate => acetyl-CoA (module M00307, complete in this genome)
(1) Pyruvate + Thiamin diphosphate => 2-(alpha-Hydroxyethyl)thiamine diphosphate. Pyruvate + Thiamin diphosphate <=> 2-(alpha-Hydroxyethyl)thiamine diphosphate + CO2 (R00014, EC 1.2.4.1). Catalysed by pyruvate dehydrogenase E1 component subunit alpha: pdhA (CPE3_0463); pyruvate dehydrogenase E1 component subunit beta: pdhB (CPE3_0462).
(2) 2-(alpha-Hydroxyethyl)thiamine diphosphate + Enzyme N6-(lipoyl)lysine <=> [Dihydrolipoyllysine-residue acetyltransferase] S-acetyldihydrolipoyllysine + Thiamin diphosphate (R03270, EC 1.2.4.1). Catalysed by pyruvate dehydrogenase E1 component subunit alpha: pdhA; pyruvate dehydrogenase E1 component subunit beta: pdhB.
(3) [Dihydrolipoyllysine-residue acetyltransferase] S-acetyldihydrolipoyllysine <=> Acetyl-CoA + Enzyme N6-(dihydrolipoyl)lysine. Acetyl-CoA + Enzyme N6-(dihydrolipoyl)lysine <=> CoA + [Dihydrolipoyllysine-residue acetyltransferase] S-acetyldihydrolipoyllysine (R02569, EC 2.3.1.12). Catalysed by pyruvate dehydrogenase E2 component (dihydrolipoyllysine-residue acetyltransferase): pdhC (CPE3_0461).
Alternative to steps 1-3: Pyruvate => Acetyl-CoA. Pyruvate + CoA + NAD+ <=> Acetyl-CoA + CO2 + NADH + H+ (R00209, EC 1.2.1.104). Catalysed by pyruvate dehydrogenase E1 component subunit alpha: pdhA; pyruvate dehydrogenase E1 component subunit beta: pdhB; dihydrolipoyl dehydrogenase: lpdA; pyruvate dehydrogenase E2 component (dihydrolipoyllysine-residue acetyltransferase): pdhC.
(4) Enzyme N6-(dihydrolipoyl)lysine <=> Enzyme N6-(lipoyl)lysine. Reaction R07618 (lpdA), as in step 3 of module M00011.

Further reactions
Oxaloacetate => Phosphoenolpyruvate. GTP + Oxaloacetate <=> GDP + Phosphoenolpyruvate + CO2 (R00431, EC 4.1.1.32). Catalysed by phosphoenolpyruvate carboxykinase (GTP): pckA (CPE3_0875).
Oxaloacetate => Phosphoenolpyruvate. ITP + Oxaloacetate <=> IDP + Phosphoenolpyruvate + CO2 (R00726, EC 4.1.1.32). Catalysed by phosphoenolpyruvate carboxykinase (GTP): pckA.

Modules complete in this genome
Citrate cycle, second carbon oxidation, 2-oxoglutarate => oxaloacetate (M00011)
Pyruvate oxidation, pyruvate => acetyl-CoA (M00307)
